AGORA2 Lactobacillus acidophilus ATCC 4796: Aminosugar metabolism
Organism: Lactobacillus acidophilus ATCC 4796
9 reactions and 8 genes.
Reactions are grouped by the subsystem they have in other AGORA2 strains.

1. UDP-N-Acetylglucosamine Diphosphorylase (UAGDP), EC 2.7.7.23
   N-Acetyl-D-glucosamine 1-phosphate + H+ + UTP => Diphosphate + UDP-N-acetyl-alpha-D-glucosamine(2-)  (cytoplasm)
   Genes: 525306.3.1309_5_4.peg

2. UDP-N-acetylglucosamine 2-epimerase (UAG2E), EC 5.1.3.14
   UDP-N-acetyl-alpha-D-glucosamine(2-) <=> UDP-N-acetyl-D-mannosamine  (cytoplasm)
   Genes: 525306.3.peg.1933

3. beta-1,4-N-acetylmannosaminyltransferase (UACMAMAT), EC 2.4.1.187
   UDP-N-acetyl-D-mannosamine + Undecaprenyl diphospho N-acetyl-glucosamine <=> N-Acetyl-beta-D-mannosaminyl-1,4-N-acetyl-D- glucosaminyldiphosphoundecaprenol + H+ + UDP  (cytoplasm)
   Genes: 525306.3.peg.204

4. UDP-N-acetyl-D-glucosamine 2-epimerase (Hydrolysis) (UAG2EMA), EC 3.2.1.183, 5.1.3.14, 5.1.3.7
   H2O + UDP-N-acetyl-alpha-D-glucosamine(2-) <=> N-acetyl-D-mannosamine + H+ + UDP  (cytoplasm)
   Genes: 525306.3.peg.1933

5. UDP-N-Acetylglucosamine 4-Epimerase (UAG4E), EC 5.1.3.7
   UDP-N-acetyl-alpha-D-glucosamine(2-) <=> UDP-N-acetyl-D-galactosamine(2-)  (cytoplasm)
   Genes: 525306.3.peg.1161

6. UDP-N-acetylglucosamine 1-carboxyvinyltransferase (EC 2.5.1.7) (UAGCVT_r)
   Phosphoenolpyruvate + UDP-N-acetyl-alpha-D-glucosamine(2-) <=> phosphate + UDP-N-acetyl-3-O-(1-carboxyvinyl)-D-glucosamine  (cytoplasm)
   Genes: 525306.3.peg.1325

7. UDPgalactopyranose mutase (UDPGALM), EC 5.4.99.9
   UDP-D-galactose(2-) => UDP-D-galacto-1,4-furanose  (cytoplasm)
   Genes: 525306.3.peg.1817

8. Glucosamine-6-Phosphate Deaminase (G6PDA), EC 3.5.99.6
   D-Glucosamine 6-phosphate + H2O => D-Fructose 6-phosphate + Ammonium  (cytoplasm)
   Genes: 525306.3.peg.1612

9. Glutamine-Fructose-6-Phosphate Transaminase (GF6PTA), EC 2.6.1.16
   D-Fructose 6-phosphate + L-glutamine => D-Glucosamine 6-phosphate + L-glutamate  (cytoplasm)
   Genes: 525306.3.152.peg

Genes: 525306.3.peg.1612, 525306.3.152.peg, 525306.3.peg.204, 525306.3.peg.1933, 525306.3.peg.1161, 525306.3.peg.1325, 525306.3.1309_5_4.peg, 525306.3.peg.1817